GCA_003479805.1 (dienerlab/2026_strain_course): L-lysine degradation V
Organism: an organism or community that the file does not name
5 reactions and 1 gene.

1. glutamine racemase (rxn00417_c0), EC 5.1.1.10, 5.1.1.1
   L-Glutamine <-> D-Glutamine  (cytosol)
   Genes: QUHV01000002_1_3

2. serine racemase (rxn00425_c0), EC 5.1.1.10, 5.1.1.1
   L-Serine <-> D-Serine  (cytosol)
   Genes: QUHV01000002_1_3

3. ornithine racemase (rxn00472_c0), EC 5.1.1.10, 5.1.1.1
   Ornithine <-> D-Ornithine  (cytosol)
   Genes: QUHV01000002_1_3

4. 2-Amino-3-mercaptopropionic acid racemase (rxn00652_c0), EC 5.1.1.10, 5.1.1.1
   L-Cysteine <-> D-Cysteine  (cytosol)
   Genes: QUHV01000002_1_3

5. amino-acid racemase (rxn05955_c0), EC 5.1.1.10, 5.1.1.1
   L-Amino acid <-> D-Amino acid  (cytosol)
   Genes: QUHV01000002_1_3